filtered-Reactions.tbl (DriesClose/Validation-PaRMMoSaHN): BIFIDOSHUNT2
Organism: an organism or community that the file does not name
27 reactions and 13 genes.

- D-Glucose + ATP => H+ + ADP + D-glucose-6-phosphate in the cytosol. ATP:D-glucose 6-phosphotransferase (EC 2.7.1.1, 2.7.1.2), encoded by BPNJPA_02350 or BPNJPA_04840.
- D-glucose-6-phosphate <=> D-fructose-6-phosphate in the cytosol. D-glucose-6-phosphate aldose-ketose-isomerase (EC 5.3.1.9), encoded by BPNJPA_03435.
- Glyceraldehyde3-phosphate + Sedoheptulose7-phosphate <=> D-fructose-6-phosphate + D-Erythrose4-phosphate in the cytosol. sedoheptulose-7-phosphate:D-glyceraldehyde-3-phosphate glyceronetransferase (EC 2.2.1.2), no gene assigned.
- beta-D-Glucose 6-phosphate <=> D-fructose-6-phosphate in the cytosol. beta-D-Glucose 6-phosphate ketol-isomerase (EC 5.3.1.9), encoded by BPNJPA_03435.
- D-glucose-6-phosphate <=> beta-D-Glucose 6-phosphate in the cytosol. alpha-D-Glucose 6-phosphate ketol-isomerase (EC 5.3.1.9), encoded by BPNJPA_03435.
- ATP + Acetate <=> ADP + Acetylphosphate in the cytosol. ATP:acetate phosphotransferase (EC 2.7.2.1), encoded by BPNJPA_08635.
- 2-Phospho-D-glycerate <=> H2O + Phosphoenolpyruvate in the cytosol. 2-phospho-D-glycerate hydro-lyase (phosphoenolpyruvate-forming) (EC 4.2.1.11), encoded by BPNJPA_06610 or BPNJPA_13120.
- H+ + ADP + Phosphoenolpyruvate => Pyruvate + ATP in the cytosol. ATP:pyruvate 2-O-phosphotransferase (EC 2.7.1.40), encoded by BPNJPA_08920.
- NAD + L-Lactate <=> Pyruvate + H+ + NADH in the cytosol. (S)-Lactate:NAD+ oxidoreductase (EC 1.1.1.27), encoded by BPNJPA_02270.
- H+ + Phosphoenolpyruvate + GDP => Pyruvate + GTP in the cytosol. GTP:pyruvate 2-O-phosphotransferase (EC 2.7.1.40), encoded by BPNJPA_08920.
- H+ + Phosphoenolpyruvate + CDP => Pyruvate + CTP in the cytosol. CTP:pyruvate 2-O-phosphotransferase (EC 2.7.1.40), encoded by BPNJPA_08920.
- H+ + UDP + Phosphoenolpyruvate => Pyruvate + UTP in the cytosol. UTP:pyruvate 2-O-phosphotransferase (EC 2.7.1.40), encoded by BPNJPA_08920.
- H+ + Phosphoenolpyruvate + IDP => Pyruvate + ITP in the cytosol. ITP:pyruvate 2-O-phosphotransferase (EC 2.7.1.40), encoded by BPNJPA_08920.
- H+ + Phosphoenolpyruvate + dADP => Pyruvate + dATP in the cytosol. dATP:pyruvate 2-O-phosphotransferase (EC 2.7.1.40), encoded by BPNJPA_08920.
- H+ + Phosphoenolpyruvate + dGDP => Pyruvate + dGTP in the cytosol. dGTP:pyruvate 2-O-phosphotransferase (EC 2.7.1.40), encoded by BPNJPA_08920.
- H+ + Phosphoenolpyruvate + NDP => Pyruvate + NTP in the cytosol. NTP:pyruvate O2-phosphotransferase (EC 2.7.1.40), encoded by BPNJPA_08920.
- Phosphate + NAD + Glyceraldehyde3-phosphate <=> H+ + NADH + 1,3-Bisphospho-D-glycerate in the cytosol. D-Glyceraldehyde-3-phosphate:NAD+ oxidoreductase(phosphorylating) (EC 1.2.1.12), encoded by BPNJPA_06115.
- ATP + 3-Phosphoglycerate <=> ADP + 1,3-Bisphospho-D-glycerate in the cytosol. ATP:3-phospho-D-glycerate 1-phosphotransferase (EC 2.7.2.3), encoded by BPNJPA_06120.
- H2O + DPG => 2 H+ + Phosphate + 3-Phosphoglycerate in the cytosol. 2,3-bisphospho-D-glycerate 2-phosphohydrolase (EC 5.4.2.11, 3.1.3.13), encoded by BPNJPA_10385.
- 2-Phospho-D-glycerate <=> 3-Phosphoglycerate in the cytosol. 2-Phospho-D-glycerate 2,3-phosphomutase (EC 5.4.2.12), encoded by BPNJPA_06155 or BPNJPA_10385.
- D-Ribulose5-phosphate <=> D-Xylulose5-phosphate in the cytosol. D-Ribulose-5-phosphate 3-epimerase (EC 5.1.3.1), encoded by BPNJPA_04385.
- beta-D-Glucose + ATP => H+ + ADP + beta-D-Glucose 6-phosphate in the cytosol. ATP:beta-D-glucose 6-phosphotransferase (EC 2.7.1.1, 2.7.1.2), encoded by BPNJPA_02350 or BPNJPA_04840.
- NAD + 3-Mercaptolactate <=> H+ + NADH + Mercaptopyruvate in the cytosol. 3-Mercaptolactate:NAD+ oxidoreductase (EC 1.1.1.27), encoded by BPNJPA_02270.
- 3-Phospho-D-erythronate <=> H2O + Phosphoenol-4-deoxy-3-tetrulosonate in the cytosol. 3-Phospho-D-erythronate hydro-lyase (EC 4.2.1.11), encoded by BPNJPA_06610 or BPNJPA_13120.
- ATP + ALPHA-D-GLUCOSE => H+ + ADP + 6-O-phosphonato-alpha-D-glucopyranose in the cytosol. ATP:alpha-D-glucose 6-phosphotransferase (EC 2.7.1.1, 2.7.1.2), encoded by BPNJPA_02350 or BPNJPA_04840.
- 6-O-phosphonato-alpha-D-glucopyranose <=> 6-O-phosphonato-beta-D-fructofuranose in the cytosol. alpha-D-Glucose 6-phosphate ketol-isomerase (EC 5.3.1.9), encoded by BPNJPA_03435.
- L-ribulose-5-phosphate <=> L-Xylulose 5-phosphate in the cytosol. Ribulose Phosphate 3 Epimerase (EC 5.1.3.1), encoded by BPNJPA_04385.

Genes: BPNJPA_08920, BPNJPA_02350, BPNJPA_04840, BPNJPA_08635, BPNJPA_06610, BPNJPA_13120, BPNJPA_02270, BPNJPA_03435, BPNJPA_06115, BPNJPA_06120, BPNJPA_10385, BPNJPA_06155, BPNJPA_04385